One subsystem of AGORA2 Escherichia coli TA007, a genome-scale metabolic model of Escherichia coli TA007, version 2.01: 13 reactions and 19 genes.

- Formate + NAD+ → CO2 + NADH in the cytosol. Formate Dehydrogenase (EC 1.2.1.2), encoded by ERHG_RS21870 or ERHG_RS21860 or ERHG_RS21865 or ERHG_RS22000 or ERHG_RS04070 or ERHG_RS04065 or ERHG_RS04050.
- glycolaldehyde + H2O + NAD+ ⇌ glycolate + 2 H+ + NADH in the cytosol. Glycolaldehyde dehydrogenase (EC 1.2.1.21), encoded by ERHG_RS21590.
- CoA + H+ + L-malate ⇌ Acetyl-CoA + glyoxylate + H2O in the cytosol. Glyoxylate synthase, reversible (EC 2.3.3.9), encoded by 656429.3.4383_44.peg.
- 2 glyoxylate + H+ → 2-Hydroxy-3-oxopropanoate + CO2 in the cytosol. glyoxalate carboligase (EC 4.1.1.47), encoded by ERHG_RS15190.
- 3-hydroxypyruvate ⇌ 2-Hydroxy-3-oxopropanoate in the cytosol. hydroxypyruvate isomerase (EC 5.3.1.22), encoded by ERHG_RS12250 or ERHG_RS15185.
- 2-Hydroxy-3-oxopropanoate + H+ + NADH → D-glycerate + NAD+ in the cytosol. tartronate semialdehyde reductase irreversible, encoded by ERHG_RS06230 or ERHG_RS15180.
- 2-Hydroxy-3-oxopropanoate + H+ + NADPH ⇌ D-glycerate + NADP+ in the cytosol. tartronate semialdehyde reductase, NADP (EC 1.1.1.60), encoded by ERHG_RS15180 or ERHG_RS06230.
- H+ + (S)-lactaldehyde + NADH ⇌ (S)-propane-1,2-diol + NAD+ in the cytosol. lacaldehyde reductase (S-propane-1,2-diol forming) (EC 1.1.1.77), encoded by ERHG_RS12515.
- 2-phosphonatoglycolate(3-) + H2O → glycolate + phosphate in the cytosol. Phosphoglycolate Phosphatase (EC 3.1.3.18), encoded by ERHG_RS05390.
- H+ + L-tartrate → CO2 + D-glycerate in the cytosol. (R,R)-tartrate carboxy-lyase (D-glycerate-forming), irreversible, encoded by ERHG_RS16855 and ERHG_RS16855.
- L-tartrate → H2O + Oxaloacetate in the cytosol. L(+)-tartrate dehydratase (EC 4.2.1.32), encoded by ERHG_RS13730 or ERHG_RS13725.
- NAD+ + L-tartrate ⇌ H+ + NADH + Oxaloglycolate in the cytosol. tartrate dehydrogenase (EC 1.1.1.93), encoded by ERHG_RS16855 and ERHG_RS16855.
- NAD+ + meso-Tartrate ⇌ H+ + NADH + Oxaloglycolate in the cytosol. meso-Tartaric acid:NAD+ oxidoreductase (EC 1.1.1.93), encoded by ERHG_RS16855 and ERHG_RS16855.

Genes: ERHG_RS21870, ERHG_RS21860, ERHG_RS21865, ERHG_RS22000, ERHG_RS04070, ERHG_RS04065, ERHG_RS04050, ERHG_RS21590, ERHG_RS15190, 656429.3.4383_44.peg, ERHG_RS12250, ERHG_RS15185, ERHG_RS12515, ERHG_RS05390, ERHG_RS16855, ERHG_RS13730, ERHG_RS13725, ERHG_RS06230, ERHG_RS15180

Subsystem: Glyoxylate and dicarboxylate metabolism